Folate Biosynthesis (SMP0430136)

Organism: Serratia marcescens subsp. marcescens Db11
Category: Metabolite Pathway / Metabolic
Propagated by homology from SMP0000925

Description
The biosynthesis of folic acid begins as a product of purine nucleotides de novo biosynthesis pathway. Purine nucleotides are involved in a reaction with water through a GTP cyclohydrolase 1 protein complex, resulting in a hydrogen ion, formic acid and 7,8-dihydroneopterin 3-triphosphate. The latter compound is dephosphorylated through a dihydroneopterin triphosphate pyrophosphohydrolase resulting in the release of a pyrophosphate, hydrogen ion and 7,8-dihydroneopterin 3-phosphate. The latter product reacts with water spontaneously resulting in the release of a phosphate and a 7,8 -dihydroneopterin. 7,8 -dihydroneopterin reacts with a dihydroneopterin aldolase, releasing a glycoaldehyde and 6-hydroxymethyl-7,9-dihydropterin. Continuing, 6-hydroxymethyl-7,9-dihydropterin is phosphorylated with a ATP-driven 6-hydroxymethyl-7,8-dihydropterin pyrophosphokinase resulting in a (2-amino-4-hydroxy-7,8-dihydropteridin-6-yl)methyl diphosphate. Chorismate is metabolized by reacting with L-glutamine through a 4-amino-4-deoxychorismate synthase resulting in L-glutamic acid and 4-amino-4-deoxychorismate. The latter product is then catalyzed via an aminodeoxychorismate lyase resulting in pyruvic acid, hydrogen ion and p-aminobenzoic acid. (2-amino-4-hydroxy-7,8-dihydropteridin-6-yl)methyl diphosphate and p-aminobenzoic acid react with the help of a dihydropteroate synthase resulting in pyrophosphate and 7,8-dihydropteroic acid. This compound then reacts with L-glutamic acid through an ATP driven bifunctional folylpolyglutamate synthease / dihydrofolate synthease resulting in a 7,8-dihydrofolate monoglutamate. 7,8-dihydrofolate monoglutamate is then reduced via a NADPH mediated dihydrofolate reductase resulting in a tetrahydrofate which will continue and become a metabolite of the folate pathway